# Cardiolipin Biosynthesis CL(18:0/18:4(6Z,9Z,12Z,15Z)/22:5(4Z,7Z,10Z,13Z,16Z)/16:0) (SMP0290317)

Organism: Mus musculus
Category: Metabolite Pathway / Metabolic

## Summary
Cardiolipin (CL) is an important component of the inner mitochondrial membrane where it constitutes about 20% of the total lipid composition. It is essential for the optimal function of numerous enzymes that are involved in mitochondrial energy metabolism (Wikipedia). Cardiolipin biosynthesis occurs mainly in the mitochondria, but there also exists an alternative synthesis route for CDP-diacylglycerol that takes place in the endoplasmic reticulum. This second route may supplement this pathway. All membrane-localized enzymes are coloured dark green in the image. First, dihydroxyacetone phosphate (or glycerone phosphate) from glycolysis is used by the cytosolic enzyme glycerol-3-phosphate dehydrogenase [NAD(+)] to synthesize sn-glycerol 3-phosphate. Second, the mitochondrial outer membrane enzyme glycerol-3-phosphate acyltransferase esterifies an acyl-group to the sn-1 position of sn-glycerol 3-phosphate to form 1-acyl-sn-glycerol 3-phosphate (lysophosphatidic acid or LPA). Third, the enzyme 1-acyl-sn-glycerol-3-phosphate acyltransferase converts LPA into phosphatidic acid (PA or 1,2-diacyl-sn-glycerol 3-phosphate) by esterifying an acyl-group to the sn-2 position of the glycerol backbone. PA is then transferred to the inner mitochondrial membrane to continue cardiolipin synthesis. Fourth, magnesium-dependent phosphatidate cytidylyltransferase catalyzes the conversion of PA into CDP-diacylglycerol. Fifth, CDP-diacylglycerol--glycerol-3-phosphate 3-phosphatidyltransferase synthesizes phosphatidylglycerophosphate (PGP). Sixth, phosphatidylglycerophosphatase and protein-tyrosine phosphatase dephosphorylates PGP to form phosphatidylglycerol (PG). Last, cardiolipin synthase catalyzes the synthesis of cardiolipin by transferring a phosphatidyl group from a second CDP-diacylglycerol to PG. It requires a divalent metal cation cofactor.

## Reactions among these elements
1. Dihydroxyacetone phosphate + NADH => Glycerol 3-phosphate + NAD; catalysed by Glycerol-3-phosphate dehydrogenase [NAD(+)], cytoplasmic (Gpd1)
2. LysoPA(18:0/0:0) + Stearidonoyl-CoA => Coenzyme A + PA(18:0/18:4(6Z,9Z,12Z,15Z)); catalysed by 1-Acyl-sn-glycerol-3-phosphate acyltransferase epsilon

## Proteins
Glycerol-3-phosphate dehydrogenase [NAD(+)], cytoplasmic (Gpd1, P13707); Glycerol-3-phosphate dehydrogenase [NAD(+)], cytoplasmic (Gpd1, Q5DTS5); 1-Acyl-sn-glycerol-3-phosphate acyltransferase epsilon (Agpat5, Q9D1E8); 1-acyl-sn-glycerol-3-phosphate acyltransferase epsilon (Agpat5, Q8CGN6); Phosphatidate cytidylyltransferase 2 (Cds2, Q99L43); Phosphatidate cytidylyltransferase 2 (Cds2, Q6NSU1); CDP-diacylglycerol--glycerol-3-phosphate 3-phosphatidyltransferase, mitochondrial (Pgs1, Q8BHF7); CDP-diacylglycerol--glycerol-3-phosphate 3-phosphatidyltransferase, mitochondrial (Pgs1, Q8R4R7); Phosphatidylglycerophosphatase and protein-tyrosine phosphatase 1 (Ptpmt1, Q66GT5); Phosphatidylglycerophosphatase and protein-tyrosine phosphatase 1 (Ptpmt1, Q9D622); Glycerol-3-phosphate acyltransferase; Cardiolipin synthase

## Genes in the diagram
Gpam, Crls1

## Metabolites
CDP-DG(22:5(4Z,7Z,10Z,13Z,16Z)/16:0); Coenzyme A; Cytidine monophosphate; Cytidine triphosphate; Dihydroxyacetone phosphate; Glycerol 3-phosphate; Heptadecanoyl-CoA; Hydrogen Ion; LysoPA(18:0/0:0); NAD; NADH; PA(18:0/18:4(6Z,9Z,12Z,15Z)); PG(16:0/16:0); Phosphate; Pyrophosphate; Stearidonoyl-CoA; Water

## References
PMID 3027100, PMID 3755721, PMID 3015943, PMID 1721057, PMID 16682971, PMID 16141072